Cardiolipin Biosynthesis CL(20:1(11Z)/18:2(9Z,12Z)/18:1(9Z)/18:1(11Z)) (SMP0029563, PW030440)

Organism: Homo sapiens
Category: Metabolite Pathway / Metabolic

Summary
Cardiolipin (CL) is an important component of the inner mitochondrial membrane where it constitutes about 20% of the total lipid composition. It is essential for the optimal function of numerous enzymes that are involved in mitochondrial energy metabolism. (Wikipedia) Cardiolipin biosynthesis occurs mainly in the mitochondria, but there also exists an alternative synthesis route for CDP-diacylglycerol that takes place in the endoplasmic reticulum. This second route may supplement this pathway. All membrane-localized enzymes are coloured dark green in the image. First, dihydroxyacetone phosphate (or glycerone phosphate) from glycolysis is used by the cytosolic enzyme glycerol-3-phosphate dehydrogenase [NAD(+)] to synthesize sn-glycerol 3-phosphate. Second, the mitochondrial outer membrane enzyme glycerol-3-phosphate acyltransferase esterifies an acyl-group to the sn-1 position of sn-glycerol 3-phosphate to form 1-acyl-sn-glycerol 3-phosphate (lysophosphatidic acid or LPA). Third, the enzyme 1-acyl-sn-glycerol-3-phosphate acyltransferase converts LPA into phosphatidic acid (PA or 1,2-diacyl-sn-glycerol 3-phosphate) by esterifying an acyl-group to the sn-2 position of the glycerol backbone. PA is then transferred to the inner mitochondrial membrane to continue cardiolipin synthesis. Fourth, magnesium-dependent phosphatidate cytidylyltransferase catalyzes the conversion of PA into CDP-diacylglycerol. Fifth, CDP-diacylglycerol--glycerol-3-phosphate 3-phosphatidyltransferase synthesizes phosphatidylglycerophosphate (PGP). Sixth, phosphatidylglycerophosphatase and protein-tyrosine phosphatase dephosphorylates PGP to form phosphatidylglycerol (PG). Last, cardiolipin synthase catalyzes the synthesis of cardiolipin by transferring a phosphatidyl group from a second CDP-diacylglycerol to PG. It requires a divalent metal cation cofactor.

Reactions
1. NADH + Dihydroxyacetone phosphate + Hydrogen Ion => NAD + Glycerol 3-phosphate; catalyst: Glycerol-3-phosphate dehydrogenase [NAD(+)], cytoplasmic (GPD1)
2. Gondoyl-CoA + Glycerol 3-phosphate => Coenzyme A + LPA(20:1(11Z)/0:0); catalyst: Glycerol-3-phosphate acyltransferase 1, mitochondrial (GPAM)
3. Linoleoyl-CoA + LPA(20:1(11Z)/0:0) => Coenzyme A + PA(20:1(11Z)/18:2(9Z,12Z)); catalyst: 1-acyl-sn-glycerol-3-phosphate acyltransferase epsilon (AGPAT5)
4. Cytidine triphosphate + PA(20:1(11Z)/18:2(9Z,12Z)) => CDP-DG(20:1(11Z)/18:2(9Z,12Z)) + Pyrophosphate; catalyst: Phosphatidate cytidylyltransferase 2 (CDS2); EC 2.7.7.41
5. CDP-DG(20:1(11Z)/18:2(9Z,12Z)) + Glycerol 3-phosphate => Cytidine monophosphate + PGP(20:1(11Z)/18:2(9Z,12Z)); catalyst: CDP-diacylglycerol--glycerol-3-phosphate 3-phosphatidyltransferase, mitochondrial (PGS1); EC 2.7.8.5
6. Water + PGP(20:1(11Z)/18:2(9Z,12Z)) => PG(20:1(11Z)/18:2(9Z,12Z)) + Phosphate; catalyst: Phosphatidylglycerophosphatase and protein-tyrosine phosphatase 1 (PTPMT1)
7. CDP-DG(18:1(9Z)/18:1(11Z)) + PG(20:1(11Z)/18:2(9Z,12Z)) => Cytidine monophosphate + CL(20:1(11Z)/18:2(9Z,12Z)/18:1(9Z)/18:1(11Z)); catalyst: Cardiolipin synthase (CRLS1)

Linked pathways
Glycolysis via Dihydroxyacetone phosphate

Proteins
Phosphatidate cytidylyltransferase 2 (CDS2, O95674); Cardiolipin synthase (CRLS1, Q9UJA2); CDP-diacylglycerol--glycerol-3-phosphate 3-phosphatidyltransferase, mitochondrial (PGS1, Q32NB8); Glycerol-3-phosphate acyltransferase 1, mitochondrial (GPAM, Q9HCL2); Glycerol-3-phosphate dehydrogenase [NAD(+)], cytoplasmic (GPD1, P21695); Phosphatidylglycerophosphatase and protein-tyrosine phosphatase 1 (PTPMT1, Q8WUK0); 1-acyl-sn-glycerol-3-phosphate acyltransferase epsilon (AGPAT5, Q9NUQ2)

Metabolites
CDP-DG(18:1(9Z)/18:1(11Z)); CDP-DG(20:1(11Z)/18:2(9Z,12Z)); CL(20:1(11Z)/18:2(9Z,12Z)/18:1(9Z)/18:1(11Z)); Coenzyme A; Cytidine monophosphate; Cytidine triphosphate; Dihydroxyacetone phosphate; Glycerol 3-phosphate; Gondoyl-CoA; Hydrogen Ion; LPA(20:1(11Z)/0:0); Linoleoyl-CoA; NAD; NADH; PA(20:1(11Z)/18:2(9Z,12Z)); PG(20:1(11Z)/18:2(9Z,12Z)); PGP(20:1(11Z)/18:2(9Z,12Z)); Phosphate; Pyrophosphate; Water

References
PMID 16678169, PMID 21173190, PMID 22409430, PMID 18238778, PMID 16460752, PMID 24549054, PMID 7772607, PMID 14702039, PMID 17974005